Lactobacillus paracasei strain 1316.rep1_LPAR (Tjmoutinho/Lactobacillus): Butanoate metabolism
Organism: Lacticaseibacillus paracasei
3 reactions and 3 genes.
The model file names no subsystems; reactions are grouped by the subsystem or pathway that their identifiers have in BiGG, VMH, KEGG or MetaCyc, so a group may be only a fragment of its pathway.

- ACTN <=> (S)-Acetoin in the cytosol. (R)-Acetoin racemase (EC 5.1.2.4), encoded by 1597_._17_._peg_._672.
- NADH + H+ + Butanal <=> NAD + n-Butanol in the cytosol. rxn02527 (EC 1.1.1.-), encoded by 1597_._17_._peg_._1465.
- ATP + CoA + Acetoacetate => PPi + AMP + H+ + Acetoacetyl-CoA in the cytosol. Acetoacetate:CoA ligase (AMP-forming) (EC 6.2.1.16), encoded by 1597_._17_._peg_._1797.